One subsystem of filtered-Reactions.tbl (DriesClose/Validation-PaRMMoSaHN), a genome-scale metabolic model of an organism or community that the file does not name: 37 reactions and 9 genes.

- (R)-3-Hydroxybutanoyl-[acyl-carrier protein] => H2O + But-2-enoyl-[acyl-carrier protein] in the cytosol. (3R)-3-Hydroxybutanoyl-[acyl-carrier-protein] hydro-lyase (EC 4.2.1.59, 4.2.1.58, 4.2.1.60, 4.2.1.61), encoded by EABAIN_02765 or EABAIN_04210.
- (R)-3-Hydroxyacyl-[acyl-carrier protein] <=> H2O + But-2-enoyl-[acyl-carrier protein] in the cytosol. 3-hydroxyacyl-[acyl-carrier-protein] dehydratase (n-C4:0) (EC 4.2.1.59, 4.2.1.58, 4.2.1.60, 4.2.1.61), encoded by EABAIN_02765 or EABAIN_04210.
- D-3-Hydroxyhexanoyl-[acp] <=> H2O + (2E)-Hexenoyl-[acp] in the cytosol. (3R)-3-Hydroxybutanoyl-[acyl-carrier-protein] hydro-lyase (EC 4.2.1.59, 4.2.1.58, 4.2.1.60, 4.2.1.61), encoded by EABAIN_02765 or EABAIN_03965 or EABAIN_04210.
- H+ + NADPH + (2E)-Hexenoyl-[acp] => NADP + Hexanoyl-ACP in the cytosol. Hexanoyl-[acyl-carrier protein]:oxoacyl- and enoyl-reducing and thioester-hydrolysing) (EC 1.3.1.10, 1.3.1.104, 1.3.1.39), encoded by EABAIN_02770 or EABAIN_03965.
- H+ + Hexanoyl-ACP + Malonyl-acyl-carrierprotein- => CO2 + 3-oxooctanoyl-acp + ACP in the cytosol. hexanoyl-[acyl-carrier protein]:malonyl-[acyl-carrier-protein] C-acyltransferase (decarboxylating) (EC 2.3.1.180), encoded by EABAIN_03965 or EABAIN_04180 or EABAIN_04200.
- R-3-hydroxypalmitoyl-acyl-carrierprotein- <=> H2O + (2E)-Hexadecenoyl-[acp] in the cytosol. (3R)-3-Hydroxypalmitoyl-[acyl-carrier-protein] hydro-lyase (EC 4.2.1.59, 4.2.1.58, 4.2.1.60, 4.2.1.61), encoded by EABAIN_02765 or EABAIN_03965 or EABAIN_04210.
- H+ + NADPH + (2E)-Hexadecenoyl-[acp] <=> NADP + Palmitoyl-ACP in the cytosol. trans hexadecenoyl-[acp] reductase (NADPH, B-specific) (EC 1.3.1.10, 1.3.1.104, 1.3.1.39), encoded by EABAIN_02770.
- H+ + Malonyl-acyl-carrierprotein- + Palmitoyl-ACP => CO2 + ACP + 3-Oxooctadecanoyl-[acyl-carrier protein] in the cytosol. 3-oxoacyl-[acyl-carrier-protein] synthase (n-C18:0) (EC 2.3.1.179, 2.3.1.41), encoded by EABAIN_04200.
- (R)-3-Hydroxydecanoyl-[acyl-carrier protein] <=> H2O + (2E)-Decenoyl-[acp] in the cytosol. (3R)-3-Hydroxybutanoyl-[acyl-carrier-protein] hydro-lyase (EC 4.2.1.59, 4.2.1.58, 4.2.1.60, 4.2.1.61), encoded by EABAIN_02765 or EABAIN_03965 or EABAIN_04210.
- (R)-3-Hydroxyoctanoyl-[acyl-carrier protein] => H2O + (2E)-Octenoyl-[acp] in the cytosol. (3R)-3-Hydroxybutanoyl-[acyl-carrier-protein] hydro-lyase (EC 4.2.1.59, 4.2.1.58, 4.2.1.60, 4.2.1.61), encoded by EABAIN_02765 or EABAIN_03965 or EABAIN_04210.
- H+ + NADPH + (2E)-Octenoyl-[acp] => NADP + Octanoyl-ACP in the cytosol. Octanoyl-[acyl-carrier protein]:malonyl-CoA C-acyltransferase(decarboxylating, oxoacyl- and enoyl-reducing and thioester-hydrolysing) (EC 1.3.1.10, 1.3.1.104, 1.3.1.39), encoded by EABAIN_02770 or EABAIN_03965.
- H+ + Octanoyl-ACP + Malonyl-acyl-carrierprotein- => CO2 + 3-oxodecanoyl-acp + ACP in the cytosol. Octanoyl-[acyl-carrier protein]:malonyl-[acyl-carrier-protein] C-acyltransferase (decarboxylating) (EC 2.3.1.180), encoded by EABAIN_03965 or EABAIN_04180 or EABAIN_04200.
- HMA <=> H2O + (2E)-Tetradecenoyl-[acp] in the cytosol. (3R)-3-Hydroxypalmitoyl-[acyl-carrier-protein] hydro-lyase (EC 4.2.1.59, 4.2.1.58, 4.2.1.60, 4.2.1.61), encoded by EABAIN_02765 or EABAIN_03965 or EABAIN_04210.
- H+ + Myristoyl-ACP + Malonyl-acyl-carrierprotein- => CO2 + 3-oxohexadecanoyl-acp + ACP in the cytosol. Tetradecanoyl-[acyl-carrier protein]:malonyl-[acyl-carrier-protein] C-acyltransferase (decarboxylating) (EC 2.3.1.180), encoded by EABAIN_03965 or EABAIN_04180 or EABAIN_04200.
- H+ + Butyryl-ACP + Malonyl-acyl-carrierprotein- => CO2 + 3-Oxohexanoyl-[acp] + ACP in the cytosol. butyryl-[acyl-carrier protein]:malonyl-[acyl-carrier-protein] C-acyltransferase (decarboxylating) (EC 2.3.1.180), encoded by EABAIN_03965 or EABAIN_04180 or EABAIN_04200.
- H+ + Decanoyl-ACP + Malonyl-acyl-carrierprotein- => CO2 + 3-oxododecanoyl-acp + ACP in the cytosol. Decanoyl-[acyl-carrier protein]:malonyl-[acyl-carrier-protein] C-acyltransferase (decarboxylating) (EC 2.3.1.180), encoded by EABAIN_03965 or EABAIN_04180 or EABAIN_04200.
- H+ + NADPH + (2E)-Dodecenoyl-[acp] => NADP + Dodecanoyl-ACP in the cytosol. Dodecanoyl-[acyl-carrier protein]: malonyl-CoA C-acyltransferase(decarboxylating, oxoacyl- and enoyl-reducing and thioester-hydrolysing) (EC 1.3.1.10, 1.3.1.104, 1.3.1.39), encoded by EABAIN_02770 or EABAIN_03965.
- H+ + Dodecanoyl-ACP + Malonyl-acyl-carrierprotein- => CO2 + 3-oxotetradecanoyl-acp + ACP in the cytosol. dodecanoyl-[acyl-carrier-protein]:malonyl-[acyl-carrier-protein] C-acyltransferase (decarboxylating) (EC 2.3.1.180), encoded by EABAIN_03965 or EABAIN_04180 or EABAIN_04200.
- H2O + Dodecanoyl-ACP => H+ + ACP + ddca in the cytosol. Dodecanoyl-[acyl-carrier-protein] hydrolase (EC 3.1.2.21), encoded by EABAIN_04460 or EABAIN_04575 or EABAIN_13095.
- H+ + NADPH + trans-2,3-Dehydroacyl-[acyl-carrier protein] => NADP + Acyl-[acyl-carrier protein] in the cytosol. Acyl-[acyl-carrier protein]:NADP+ oxidoreductase (A-specific) (EC 1.3.1.10, 1.3.1.104, 1.3.1.39), encoded by EABAIN_02770.
- R-3-hydroxypalmitoyl-acyl-carrierprotein- <=> H2O + 2-Hexadecenoyl-[acyl-carrier protein] in the cytosol. (3R)-3-Hydroxypalmitoyl-[acyl-carrier protein] hydro-lyase (EC 4.2.1.59, 4.2.1.58, 4.2.1.60, 4.2.1.61), encoded by EABAIN_02765 or EABAIN_04210.
- (R)-3-hydroxy-cis-dodec-5-enoyl-[acyl-carrier protein] => H2O + trans-3-cis-5-dodecenoyl-[acyl-carrier protein] in the cytosol. 3-hydroxyacyl-[acyl-carrier-protein] dehydratase (n-C12:1) (EC 4.2.1.59, 4.2.1.58, 4.2.1.60, 4.2.1.61), encoded by EABAIN_02765 or EABAIN_04210.
- (R)-3-hydroxy-cis-myristol-7-eoyl-[acyl-carrier protein] => H2O + trans-3-cis-7-myristoleoyl-[acyl-carrier protein] in the cytosol. 3-hydroxyacyl-[acyl-carrier-protein] dehydratase (n-C14:1) (EC 4.2.1.59, 4.2.1.58, 4.2.1.60, 4.2.1.61), encoded by EABAIN_02765 or EABAIN_04210.
- (R)-3-hydroxy-cis-palm-9-eoyl-[acyl-carrier protein] => H2O + trans-3-cis-9-palmitoleoyl-[acyl-carrier protein] in the cytosol. 3-hydroxyacyl-[acyl-carrier-protein] dehydratase (n-C16:1) (EC 4.2.1.59, 4.2.1.58, 4.2.1.60, 4.2.1.61), encoded by EABAIN_02765 or EABAIN_04210.
- R-3-Hydroxyoctadecanoyl-acyl-carrierprotein- => H2O + trans-octadec-2-enoyl-[acyl-carrier protein] in the cytosol. 3-hydroxyacyl-[acyl-carrier-protein] dehydratase (n-C18:0) (EC 4.2.1.59, 4.2.1.58, 4.2.1.60, 4.2.1.61), encoded by EABAIN_02765 or EABAIN_04210.
- (R)-3-hydroxy-cis-vacc-11-enoyl-[acyl-carrier protein] => H2O + trans-3-cis-11-vacceoyl-[acyl-carrier protein] in the cytosol. 3-hydroxyacyl-[acyl-carrier-protein] dehydratase (n-C18:1) (EC 4.2.1.59, 4.2.1.58, 4.2.1.60, 4.2.1.61), encoded by EABAIN_02765 or EABAIN_04210.
- H+ + Malonyl-acyl-carrierprotein- + cis-dec-3-enoyl-[acyl-carrier protein] => CO2 + ACP + 3-oxo-cis-dodec-5-enoyl-[acyl-carrier protein] in the cytosol. 3-oxoacyl-[acyl-carrier-protein] synthase (n-C12:1) (EC 2.3.1.179, 2.3.1.41), encoded by EABAIN_04200.
- H+ + Malonyl-acyl-carrierprotein- + cis-dodec-5-enoyl-[acyl-carrier protein] => CO2 + ACP + 3-oxo-cis-myristol-7-eoyl-[acyl-carrier protein] in the cytosol. 3-oxoacyl-[acyl-carrier-protein] synthase (n-C14:1) (EC 2.3.1.179, 2.3.1.41), encoded by EABAIN_04200.
- H+ + Malonyl-acyl-carrierprotein- + Tetradecenoyl-ACP => CO2 + ACP + 3-oxo-cis-palm-9-eoyl-[acyl-carrier protein] in the cytosol. 3-oxoacyl-[acyl-carrier-protein] synthase (n-C16:1) (EC 2.3.1.179, 2.3.1.41), encoded by EABAIN_04200.
- H+ + Malonyl-acyl-carrierprotein- + Hexadecenoyl-ACP => CO2 + ACP + 3-oxo-cis-vacc-11-enoyl-[acyl-carrier protein] in the cytosol. 3-oxoacyl-[acyl-carrier-protein] synthase (n-C18:1) (EC 2.3.1.179, 2.3.1.41), encoded by EABAIN_04200.
- 12 H+ + 8 NADPH + 4 Malonyl-acyl-carrierprotein- + Iso-C6:0 ACP => 4 H2O + 4 CO2 + 8 NADP + 4 ACP + Iso-C14:0 ACP in the cytosol. b-ketoacyl synthetase (Iso-C14:0) (EC 2.3.1.179, 2.3.1.41), encoded by EABAIN_04200.
- 12 H+ + 8 NADPH + 4 Malonyl-acyl-carrierprotein- + Iso-C7:0 ACP => 4 H2O + 4 CO2 + 8 NADP + 4 ACP + iso-C15:0 ACP in the cytosol. b-ketoacyl synthetase (Iso-C15:0) (EC 2.3.1.179, 2.3.1.41), encoded by EABAIN_04200.
- 15 H+ + 10 NADPH + 5 Malonyl-acyl-carrierprotein- + Fatty Acid (n-C5:0 ACP) => 5 H2O + 5 CO2 + 10 NADP + 5 ACP + pentadecanoyl-ACP (n-C15:0ACP) in the cytosol. b-ketoacyl synthetase (C15:0) (EC 2.3.1.179, 2.3.1.41), encoded by EABAIN_04200.
- 15 H+ + 10 NADPH + 5 Malonyl-acyl-carrierprotein- + Iso-C6:0 ACP => 5 H2O + 5 CO2 + 10 NADP + 5 ACP + Iso-C16:0 ACP in the cytosol. b-ketoacyl synthetase (Iso-C16:0) (EC 2.3.1.179, 2.3.1.41), encoded by EABAIN_04200.
- 18 H+ + 12 NADPH + 6 Malonyl-acyl-carrierprotein- + Fatty Acid (n-C5:0 ACP) => 6 H2O + 6 CO2 + 12 NADP + 6 ACP + heptadecanoyl-ACP (n-C17:0ACP) in the cytosol. b-ketoacyl synthetase (C17:0) (EC 2.3.1.179, 2.3.1.41), encoded by EABAIN_04200.
- H+ + Malonyl-acyl-carrierprotein- => CO2 + Acetyl-ACP in the cytosol. MALONYL-ACPDECARBOX-RXN (EC 2.3.1.179, 2.3.1.41), encoded by EABAIN_04200.
- H+ + Malonyl-acyl-carrierprotein- + Acetyl-ACP => CO2 + Acetoacetyl-ACP + ACP in the cytosol. Acyl-[acyl-carrier-protein]:malonyl-[acyl-carrier-protein] C-acyltransferase (decarboxylating) (EC 2.3.1.180), encoded by EABAIN_03965 or EABAIN_04180 or EABAIN_04200.

Subsystem: tetradecanoate biosynthesis (mitochondria)